One subsystem of Model Exported from COBRA Toolbox (hongzhonglu/yeast_GEM_multi_omics_analysis), a genome-scale metabolic model of Saccharomyces cerevisiae S288C: 5 reactions and 1 gene.

- H2O + methyl alpha-D-glucopyranoside <=> D-glucose + methanol in the cytoplasm. beta-glucosidase (methyl-alpha-D-glucoside), no gene assigned.
- D-arabinose + H+ + NADPH => NADP(+) + D-arabinitol in the cytoplasm. arabinose reductase (D-arabinose), no gene assigned. added after the Biolog update (PR #149); D-arabinose_C Source
- D-arabinose + NADP(+) => D-arabinono-1,4-lactone + H+ + NADPH in the cytoplasm. D-arabinose 1-dehydrogenase (NADP), encoded by ARA1 [YBR149W].
- acetate + H+ + Hydroquinone => H2O + 4-hydroxyphenyl acetate in the cytoplasm. Carboxylic ester hydrolases, no gene assigned. metabolites observed in metabolomics data (PR #156)
- H+ + 3-oxopropanoate => acetaldehyde + CO2 in the cytoplasm. 3-oxopropanoate carboxy-lyase, no gene assigned. metabolites observed in metabolomics data (PR #156)

Subsystem: Alternate carbon metabolism